AGORA2 Acinetobacter baumannii 3990: Benzoate degradation
Organism: Acinetobacter baumannii 3990
11 reactions and 16 genes.

1. 2-Oxo-2,5-dihydrofuran-5-acetate delta3-delat2-isomerase, EC 5.3.3.4
   Muconolactone <=> 5-Oxo-4,5-dihydrofuran-2-acetate  (cytosol)
   Genes: AB3990_RS0101465

2. 3-oxoadipate enol-lactone hydrolase, EC 3.1.1.24
   5-Oxo-4,5-dihydrofuran-2-acetate + H2O => 3-Oxoadipate + H+  (cytosol)
   Genes: AB3990_RS0101440

3. protocatechuate 3,4-dioxygenase, EC 1.13.11.3
   Protocatechuate + O2 => 3-Carboxy-cis,cis-muconate + 2 H+  (cytosol)
   Genes: AB3990_RS0101275

4. 2-Carboxy-2,5-dihydro-5-oxofuran-2-acetate lyase (decyclizing), EC 5.5.1.2
   2-Carboxy-2,5-dihydro-5-oxofuran-2-acetate <=> 3-Carboxy-cis,cis-muconate + H+  (cytosol)
   Genes: AB3990_RS0101250

5. 3-oxoadipyl-CoA thiolase, EC 2.3.1.174
   CoA + 3-Oxoadipyl-CoA => Acetyl-CoA + Succinyl-CoA  (cytosol)

6. benzoate 1,2-dioxygenase, EC 1.14.12.10
   benzoate + H+ + NADH + O2 => cis-1,2-dihydroxycyclohexa-3,5-diene-1-carboxylate + NAD+  (cytosol)
   Genes: (AB3990_RS0102535 or AB3990_RS0118595) or (AB3990_RS0118600 or AB3990_RS0102540 or AB3990_RS0101390)

7. 1,2-dihydrodihydroxybenzoate dehydrogenase, EC 1.3.1.25
   cis-1,2-dihydroxycyclohexa-3,5-diene-1-carboxylate + NAD+ => Catechol + CO2 + H+ + NADH  (cytosol)
   Genes: AB3990_RS0118585

8. catechol 1,2-dioxygenase, EC 1.13.11.1
   Catechol + O2 => cis,cis-Muconate + H+  (cytosol)
   Genes: AB3990_RS0101460

9. muconate cycloisomerase, EC 5.5.1.1
   cis,cis-Muconate + H+ <=> mucolactone  (cytosol)
   Genes: AB3990_RS0101470 or AB3990_RS0111790

10. Benzoate 1,2-dioxygenase, NADP, EC 1.14.12.10
   benzoate + H+ + NADPH + O2 => cis-1,2-dihydroxycyclohexa-3,5-diene-1-carboxylate + NADP+  (cytosol)
   Genes: (AB3990_RS0102535 or AB3990_RS0118595) or (AB3990_RS0118600 or AB3990_RS0101390 or AB3990_RS0102540)

11. 4-carboxymuconolactone decarboxylase, EC 4.1.1.44
   2-Carboxy-2,5-dihydro-5-oxofuran-2-acetate + H+ => 5-Oxo-4,5-dihydrofuran-2-acetate + CO2  (cytosol)
   Genes: AB3990_RS0101265 or AB3990_RS0106175 or AB3990_RS0107610